AGORA2 Streptococcus pneumoniae GA04672: Pyruvate metabolism
Organism: Streptococcus pneumoniae GA04672
15 reactions and 18 genes.

- Acetaldehyde + CoA + NAD+ <-> Acetyl-CoA + H+ + NADH in the cytosol. acetaldehyde dehydrogenase (acetylating) (EC 1.2.1.10), encoded by CN26_RS12900.
- Acetyl-CoA + Carboxybiotin-carboxyl-carrier protein -> Holocarboxylase (biotin covalent bound to Lys residue of apoC) + Malonyl-CoA in the cytosol. Acetyl-CoA:carbon-dioxide ligase (ADP-forming) (EC 6.4.1.2), encoded by CN26_RS05385 and CN26_RS05380.
- Acetyl-CoA + phosphate <-> Acetyl phosphate + CoA in the cytosol. phosphotransacetylase (EC 2.3.1.8), encoded by CN26_RS08360.
- Acetate + ATP <-> Acetyl phosphate + ADP in the cytosol. acetate kinase (EC 2.7.2.1), encoded by CN26_RS12985.
- D-Glyceraldehyde + H+ + NADH <-> Glycerol + NAD+ in the cytosol. alcohol dehydrogenase (glycerol) (EC 1.1.1.1), encoded by CN26_RS04855 or CN26_RS12900 or CN26_RS11955.
- H2O + (S)-lactaldehyde + NAD+ -> 2 H+ + L-lactate + NADH in the cytosol. Lactaldehyde Dehydrogenase (EC 1.2.1.22), encoded by CN26_RS13625.
- 2 Ferricytochrome c + L-lactate -> 2 Ferrocytochrome C + 2 H+ + Pyruvate in the cytosol. L-Lactate dehydrogenase, irreversible, encoded by CN26_RS08795.
- CoA + Pyruvate -> Acetyl-CoA + Formate in the cytosol. pyruvate formate lyase (EC 2.3.1.54), encoded by (CN26_RS05530 or CN26_RS04695) or (CN26_RS04665 or CN26_RS12625).
- H+ + O2 + phosphate + Pyruvate -> Acetyl phosphate + CO2 + Hydrogen peroxide in the cytosol. pyruvate oxidase (EC 1.2.3.3), encoded by CN26_RS06600.
- L-lactate + Ubiquinone-8 -> Pyruvate + Ubiquinol-8 in the cytosol. L-Lactate dehydrogenase (ubiquinone) (EC 1.1.2.3), encoded by CN26_RS08795.
- L-lactate + Menaquinone 8 -> Menaquinol 8 + Pyruvate in the cytosol. L-Lactate dehydrogenase (menaquinone) (EC 1.1.2.3), encoded by CN26_RS08795.
- H+ + Oxaloacetate + phosphate <-> CO2 + H2O + Phosphoenolpyruvate in the cytosol. phosphoenolpyruvate carboxylase, reversible (EC 4.1.1.31), encoded by CN26_RS08215.
- glycerone + Phosphoenolpyruvate -> Dihydroxyacetone phosphate + Pyruvate in the cytosol. Dihydroxyacetone phosphotransferase (EC 2.7.1.121), encoded by CN26_RS08610 or CN26_RS08610.
- H2O + (R)-S-lactoylglutathionate(1-) -> Reduced glutathione + H+ + D-lactate in the cytosol. Hydroxyacylglutathione Hydrolase (EC 3.1.2.6), encoded by CN26_RS10890.
- Reduced glutathione + methylglyoxal -> (R)-S-lactoylglutathionate(1-) in the cytosol. Lactoylglutathione Lyase (EC 4.4.1.5), encoded by CN26_RS07735.

Genes: CN26_RS12900, CN26_RS05385, CN26_RS05380, CN26_RS12985, CN26_RS04855, CN26_RS11955, CN26_RS08610, CN26_RS10890, CN26_RS13625, CN26_RS07735, CN26_RS08795, CN26_RS05530, CN26_RS04695, CN26_RS04665, CN26_RS12625, CN26_RS08215, CN26_RS08360, CN26_RS06600